Path2Models BMID000000140628: Folate biosynthesis
Organism: Burkholderia pseudomallei (strain 1106a)
28 reactions and 30 genes.
The model assigns no subsystems; reactions are grouped by the KEGG pathway of their KEGG reaction, so a group may be only a fragment of its pathway. Arrows are two-way because the pipeline did not curate directions.

1. dihydrofolate:NAD+ oxidoreductase, EC 1.5.1.3
   H(+) + NADH(2-) + folate <-> dihydrofolate(2-) + NAD(+)  (intracellular)
   Genes: BURPS1106A_2902

2. 5,6,7,8-tetrahydrofolate:NAD+ oxidoreductase, EC 1.5.1.3
   H(+) + NADH(2-) + dihydrofolate(2-) <-> (6S)-5,6,7,8-tetrahydrofolate + NAD(+)  (intracellular)
   Genes: BURPS1106A_2902

3. 5,6,7,8-tetrahydrofolate:NAD+ oxidoreductase, EC 1.5.1.3
   2 H(+) + 2 NADH(2-) + folate <-> (6S)-5,6,7,8-tetrahydrofolate + 2 NAD(+)  (intracellular)
   Genes: BURPS1106A_2902

4. 5,6,7,8-tetrahydrofolate:NADP+ oxidoreductase, EC 1.5.1.3
   H(+) + dihydrofolate(2-) + NADPH <-> NADP(+) + (6S)-5,6,7,8-tetrahydrofolate  (intracellular)
   Genes: BURPS1106A_2902 or MetaCyc_GHVF_2902_MONOMER

5. dihydrofolate:NADP+ oxidoreductase, EC 1.5.1.3
   H(+) + NADPH + folate <-> dihydrofolate(2-) + NADP(+)  (intracellular)
   Genes: BURPS1106A_2902

6. 7,8-dihydropteroate:L-glutamate ligase (ADP-forming), EC 6.3.2.12, 6.3.2.17
   H(+) + dihydrofolate(2-) + ADP + phosphate <-> ATP + L-glutamate + 7,8-dihydropteroate  (intracellular)
   Genes: BURPS1106A_A2303 or MetaCyc_GHVF_6385_MONOMER

7. 2-amino-4-hydroxy-6-hydroxymethyl-7,8-dihydropteridine-diphosphate:4-aminobenzoate 2-amino-4-hydroxydihydropteridine-6-methenyltransferase, EC 2.5.1.15
   2-Amino-4-hydroxy-6-hydroxymethyl-7,8-dihydropteridine diphosphate + 4-aminobenzoate <-> diphosphate(3-) + 7,8-dihydropteroate  (intracellular)
   Genes: BURPS1106A_1513 or MetaCyc_GHVF_1514_MONOMER

8. 2-amino-4-hydroxy-6-hydroxymethyl-7,8-dihydropteridine:4-aminobenzoate 2-amino-4-hydroxydihydropteridine-6-methenyltransferase, EC 2.5.1.15
   H2O + 7,8-dihydropteroate <-> 4-aminobenzoate + 2-amino-6-(hydroxymethyl)-7,8-dihydropteridin-4-ol  (intracellular)
   Genes: BURPS1106A_1513

9. ATP:2-amino-4-hydroxy-6-hydroxymethyl-7,8-dihydropteridine 6'-pyrophosphotransferase, EC 2.7.6.3
   H(+) + 2-Amino-4-hydroxy-6-hydroxymethyl-7,8-dihydropteridine diphosphate + AMP <-> ATP + 2-amino-6-(hydroxymethyl)-7,8-dihydropteridin-4-ol  (intracellular)
   Genes: BURPS1106A_3305 or MetaCyc_GHVF_3305_MONOMER

10. 2-amino-4-hydroxy-6-(D-erythro-1,2,3-trihydroxypropyl)-7,8-dihydropteridine glycolaldehyde-lyase, EC 4.1.2.25
   7,8-dihydroneopterin <-> glycolaldehyde + 2-amino-6-(hydroxymethyl)-7,8-dihydropteridin-4-ol  (intracellular)
   Genes: BURPS1106A_0341 or BURPS1106A_A1858 or MetaCyc_GHVF_5941_MONOMER or MetaCyc_GHVF_341_MONOMER

11. 4-amino-4-deoxychorismate pyruvate-lyase, EC 4.1.3.38
   H(+) + pyruvate + 4-aminobenzoate <-> 4-amino-4-deoxychorismate(1-)  (intracellular)
   Genes: BURPS1106A_3308

12. chorismate:L-glutamine aminotransferase, EC 2.6.1.85
   chorismate(2-) + L-glutamine zwitterion <-> 4-amino-4-deoxychorismate(1-) + L-glutamate  (intracellular)
   Genes: BURPS1106A_3308 or MetaCyc_GHVF_2712_MONOMER or MetaCyc_GHVF_3294_MONOMER or MetaCyc_GHVF_3308_MONOMER

13. Tetrahydrofolyl-[Glu](n):L-glutamate gamma-ligase (ADP-forming), EC 6.3.2.17
   Tetrahydrofolyl-[Glu](n) + ATP + L-glutamate <-> Tetrahydrofolyl-[Glu](n) + ADP + phosphate  (intracellular)
   Genes: BURPS1106A_A2303

14. Tetrahydrofolate:L-glutamate gamma-ligase (ADP-forming), EC 6.3.2.17
   ATP + (6S)-5,6,7,8-tetrahydrofolate + L-glutamate <-> a tetrahydrofolate-glutamate + ADP + phosphate  (intracellular)
   Genes: BURPS1106A_A2303

15. GTP 8,9-lyase (cyclic pyranopterin monophosphate-forming), EC 4.1.99.18
   H2O + GTP <-> diphosphate(3-) + cyclic pyranopterin monophosphate hydrate  (intracellular)
   Genes: BURPS1106A_0826 or BURPS1106A_2864

16. R09395
   cyclic pyranopterin monophosphate hydrate + 2 a sulfur acceptor <-> Molybdopterin  (intracellular)
   Genes: BURPS1106A_2265 or BURPS1106A_2266

17. R04638, EC 3.6.1.-, 3.6.1.n4
   H2O + 7,8-dihydroneopterin 3'-triphosphate(4-) <-> H(+) + diphosphate(3-) + 7,8-dihydroneopterin 3'-phosphate(2-)  (intracellular)

18. R04621, EC 3.6.1.-
   phosphate + 7,8-dihydroneopterin <-> 7,8-dihydroneopterin 3'-phosphate(2-) + H2O  (intracellular)

19. 5,6,7,8-tetrahydrofolate:NADP+ oxidoreductase, EC 1.5.1.3
   2 H(+) + 2 NADPH + folate <-> 2 NADP(+) + (6S)-5,6,7,8-tetrahydrofolate  (intracellular)
   Genes: BURPS1106A_2902

20. 7-aminomethyl-7-carbaguanine:NADP+ oxidoreductase, EC 1.7.1.13
   3 H(+) + 7-cyano-7-deazaguanine + 2 NADPH <-> 7-ammoniomethyl-7-deazaguanine + 2 NADP(+)  (intracellular)
   Genes: BURPS1106A_0676 or MetaCyc_GHVF_675_MONOMER

21. GTP 8,9-hydrolase, EC 3.5.4.16
   H(+) + H2O + GTP <-> Formamidopyrimidine nucleoside triphosphate  (intracellular)
   Genes: BURPS1106A_A0051 or BURPS1106A_A1673 or BURPS1106A_A2050

22. formamidopyrimidine nucleoside triphosphate amidohydrolase, EC 3.5.4.16
   H2O + Formamidopyrimidine nucleoside triphosphate <-> 2 H(+) + formate + triaminopyrimidine triphosphate  (intracellular)
   Genes: BURPS1106A_A0051 or BURPS1106A_A1673 or BURPS1106A_A2050

23. 2,5-Diaminopyrimidine nucleoside triphosphate mutase, EC 3.5.4.16
   H(+) + triaminopyrimidine triphosphate <-> 2,5-Diamino-6-(5'-triphosphoryl-3',4'-trihydroxy-2'-oxopentyl)- amino-4-oxopyrimidine  (intracellular)
   Genes: BURPS1106A_A0051 or BURPS1106A_A1673 or BURPS1106A_A2050

24. 2-Amino-4-hydroxy-6-(erythro-1,2,3-trihydroxypropyl) dihydropteridine triphosphate hydrolase, EC 3.5.4.16
   H(+) + H2O + 7,8-dihydroneopterin 3'-triphosphate(4-) <-> 2,5-Diamino-6-(5'-triphosphoryl-3',4'-trihydroxy-2'-oxopentyl)- amino-4-oxopyrimidine  (intracellular)
   Genes: BURPS1106A_A0051 or BURPS1106A_A1673 or BURPS1106A_A2050

25. 7-carboxy-7-carbaguanine:ammonia ligase (ADP-forming), EC 6.3.4.20
   H(+) + H2O + 7-cyano-7-deazaguanine + ADP + phosphate <-> NH4(+) + ATP + 7-carboxy-7-deazaguanine  (intracellular)
   Genes: BURPS1106A_0171

26. 2-Amino-4-hydroxy-6-(erythro-1,2,3-trihydroxypropyl) dihydropteridine triphosphate phosphohydrolase (alkaline optimum), EC 3.1.3.1
   3 H2O + 7,8-dihydroneopterin 3'-triphosphate(4-) <-> 2 H(+) + 3 phosphate + 7,8-dihydroneopterin  (intracellular)
   Genes: BURPS1106A_0404 or BURPS1106A_0405

27. 2-amino-4-hydroxy-6-(erythro-1,2,3-trihydroxypropyl) dihydropteridine triphosphate lyase, EC 4.2.3.12
   H(+) + triphosphate(4-) + 6-pyruvoyl-5,6,7,8-tetrahydropterin <-> H(+) + 7,8-dihydroneopterin 3'-triphosphate(4-)  (intracellular)
   Genes: BURPS1106A_0173 or MetaCyc_GHVF_173_MONOMER

28. 7,8-dihydroneopterin 3'-triphosphate acetaldehyde-lyase (6-carboxy-5,6,7,8-tetrahydropterin and triphosphate-forming), EC 4.1.2.50
   H(+) + H2O + 7,8-dihydroneopterin 3'-triphosphate(4-) <-> 2 H(+) + 6-carboxy-5,6,7,8-tetrahydropterin + triphosphate(4-) + acetaldehyde  (intracellular)
   Genes: BURPS1106A_0173

Genes: BURPS1106A_2902, MetaCyc_GHVF_2902_MONOMER, BURPS1106A_3308, MetaCyc_GHVF_2712_MONOMER, MetaCyc_GHVF_3294_MONOMER, MetaCyc_GHVF_3308_MONOMER, BURPS1106A_A2303, MetaCyc_GHVF_6385_MONOMER, BURPS1106A_1513, MetaCyc_GHVF_1514_MONOMER, BURPS1106A_3305, MetaCyc_GHVF_3305_MONOMER, BURPS1106A_0341, BURPS1106A_A1858, MetaCyc_GHVF_5941_MONOMER, MetaCyc_GHVF_341_MONOMER, BURPS1106A_A0051, BURPS1106A_A1673, BURPS1106A_A2050, BURPS1106A_0404, BURPS1106A_0405, BURPS1106A_0173, MetaCyc_GHVF_173_MONOMER, BURPS1106A_0826, BURPS1106A_2864, BURPS1106A_2265, BURPS1106A_2266, BURPS1106A_0171, BURPS1106A_0676, MetaCyc_GHVF_675_MONOMER